Streptomycin biosynthesis in an organism or community that the file does not name
Subsystem of Model Exported from COBRA Toolbox (LucianaMartins26/DielModels), a genome-scale metabolic model of an organism or community that the file does not name. It holds 4 reactions and 14 genes.
The model file names no subsystems; reactions are grouped by the subsystem or pathway that their identifiers have in BiGG, VMH, KEGG or MetaCyc, so a group may be only a fragment of its pathway.

reaction | equation | compartment | EC | gene rule | PMID
R00299: ATP:D-glucose 6-phosphotransferase | ATP + D_Glucose ⇌ ADP + D_Glucose 6_phosphate | cytosol | - | 102577690 and 102580689 and 102577859 and 102584320 and 102604144 and 102605773 | -
R07324: 1D-myo-inositol-3-phosphate lyase (isomerizing) | D_Glucose 6_phosphate → 1D_myo_Inositol 3_phosphate | cytosol | - | 102577590 and 102598817 | -
R01187: 1D-myo-Inositol 3-phosphate phosphahydrolase | H2O + 1D_myo_Inositol 3_phosphate → Orthophosphate + myo_Inositol | cytosol | - | 102602013 or (102601018 and 102594242 and 102601710) or (102589172 and 107060700) | -
R06513: dTDPglucose 4,6-hydro-lyase | dTDP_glucose → H2O + 4,6_Dideoxy_4_oxo_dTDP_D_glucose | cytosol | - | - | -

Genes: 102577690, 102580689, 102577859, 102584320, 102604144, 102605773, 102577590, 102598817, 102602013, 102601018, 102594242, 102601710, 102589172, 107060700